Cardiolipin Biosynthesis CL(15:0/17:0/17:0/17:0) (SMP0279295)

Organism: Mus musculus
Category: Metabolite Pathway / Metabolic

Summary
Cardiolipin (CL) is an important component of the inner mitochondrial membrane where it constitutes about 20% of the total lipid composition. It is essential for the optimal function of numerous enzymes that are involved in mitochondrial energy metabolism (Wikipedia). Cardiolipin biosynthesis occurs mainly in the mitochondria, but there also exists an alternative synthesis route for CDP-diacylglycerol that takes place in the endoplasmic reticulum. This second route may supplement this pathway. All membrane-localized enzymes are coloured dark green in the image. First, dihydroxyacetone phosphate (or glycerone phosphate) from glycolysis is used by the cytosolic enzyme glycerol-3-phosphate dehydrogenase [NAD(+)] to synthesize sn-glycerol 3-phosphate. Second, the mitochondrial outer membrane enzyme glycerol-3-phosphate acyltransferase esterifies an acyl-group to the sn-1 position of sn-glycerol 3-phosphate to form 1-acyl-sn-glycerol 3-phosphate (lysophosphatidic acid or LPA). Third, the enzyme 1-acyl-sn-glycerol-3-phosphate acyltransferase converts LPA into phosphatidic acid (PA or 1,2-diacyl-sn-glycerol 3-phosphate) by esterifying an acyl-group to the sn-2 position of the glycerol backbone. PA is then transferred to the inner mitochondrial membrane to continue cardiolipin synthesis. Fourth, magnesium-dependent phosphatidate cytidylyltransferase catalyzes the conversion of PA into CDP-diacylglycerol. Fifth, CDP-diacylglycerol--glycerol-3-phosphate 3-phosphatidyltransferase synthesizes phosphatidylglycerophosphate (PGP). Sixth, phosphatidylglycerophosphatase and protein-tyrosine phosphatase dephosphorylates PGP to form phosphatidylglycerol (PG). Last, cardiolipin synthase catalyzes the synthesis of cardiolipin by transferring a phosphatidyl group from a second CDP-diacylglycerol to PG. It requires a divalent metal cation cofactor.

References
PMID 3027100, PMID 3755721, PMID 3015943, PMID 1721057, PMID 16682971, PMID 16141072